BL7 (wtscott31/megasphaera-mjr8396c-gem): purine ribonucleosides degradation
Organism: an organism or community that the file does not name
16 reactions and 5 genes.

1. Adenosine aminohydrolase (rxn01137_c0), EC 3.5.4.4
   H2O + H+ + Adenosine → NH3 + Inosine  (cytosol)
   KEGG R01560; MetaNetX MNXR95432

2. inosine:phosphate alpha-D-ribosyltransferase (rxn01358_c0), EC 2.4.2.1
   Phosphate + Inosine ⇌ Ribose 1-phosphate + HYXN  (cytosol)
   Genes: APHX01000023_1_32 or APHX01000023_1_70
   KEGG R01863; MetaNetX MNXR103347

3. Deoxyinosine:orthophosphate ribosyltransferase (rxn01985_c0), EC 2.4.2.2, 2.4.2.4
   Phosphate + Deoxyinosine ⇌ deoxyribose-1-phosphate + HYXN  (cytosol)
   Genes: APHX01000023_1_32 or APHX01000023_1_70 or APHX01000074_1_10
   KEGG R02748; MetaNetX MNXR103348

4. Deoxyguanosine:orthophosphate ribosyltransferase (rxn01446_c0), EC 2.4.2.2, 2.4.2.4
   Phosphate + Deoxyguanosine ⇌ deoxyribose-1-phosphate + Guanine  (cytosol)
   Genes: APHX01000023_1_32 or APHX01000023_1_70 or APHX01000074_1_10
   KEGG R01969; MetaNetX MNXR103346

5. guanosine:phosphate alpha-D-ribosyltransferase (rxn01548_c0), EC 2.4.2.1
   Phosphate + Guanosine ⇌ Ribose 1-phosphate + Guanine  (cytosol)
   Genes: APHX01000023_1_32 or APHX01000023_1_70
   KEGG R02147; MetaNetX MNXR103345

6. D-Ribose 1,5-phosphomutase (rxn00778_c0), EC 5.4.2.2
   Ribose 1-phosphate ⇌ ribose-5-phosphate  (cytosol)
   Genes: APHX01000006_1_14 or APHX01000031_1_2
   MetaNetX MNXR106810

7. Adenosine:phosphate alpha-D-ribosyltransferase (rxn01138_c0), EC 2.4.2.1
   Phosphate + Adenosine ⇌ Ribose 1-phosphate + Adenine  (cytosol)
   Genes: APHX01000023_1_32 or APHX01000023_1_70
   KEGG R01561; MetaNetX MNXR103343

8. Deoxyadenosine:orthophosphate ribosyltransferase (rxn01859_c0), EC 2.4.2.1
   Phosphate + Deoxyadenosine ⇌ Adenine + deoxyribose-1-phosphate  (cytosol)
   Genes: APHX01000023_1_32 or APHX01000023_1_70
   KEGG R02557; MetaNetX MNXR103344

9. deoxyuridine:orthophosphate 2-deoxy-D-ribosyltransferase (rxn01799_c0), EC 2.4.2.2, 2.4.2.4
   Phosphate + Deoxyuridine ⇌ Uracil + deoxyribose-1-phosphate  (cytosol)
   Genes: APHX01000023_1_32 or APHX01000023_1_70 or APHX01000074_1_10
   KEGG R02484; MetaNetX MNXR97818

10. 2-Deoxy-D-ribose 1-phosphate 1,5-phosphomutase (rxn01986_c0), EC 5.4.2.7
   deoxyribose-1-phosphate ⇌ deoxyribose-5-phosphate  (cytosol)
   Genes: APHX01000031_1_2
   KEGG R02749; MetaNetX MNXR103116

11. purine-nucleoside:phosphate ribosyltransferase (rxn01684_c0), EC 2.4.2.1
   Phosphate + Nebularine ⇌ Ribose 1-phosphate + Purine  (cytosol)
   Genes: APHX01000023_1_32 or APHX01000023_1_70
   KEGG R08368; MetaNetX MNXR103350

12. D-Ribose 1,5-phosphomutase (rxn15115_c0), EC 5.4.2.2
   Ribose 1-phosphate ⇌ alpha-D-Ribose 5-phosphate  (cytosol)
   Genes: APHX01000006_1_14 or APHX01000031_1_2

13. N-Ribosylnicotinamide:orthophosphate ribosyltransferase (rxn01646_c0), EC 2.4.2.1
   Phosphate + N-Ribosylnicotinamide → H+ + Ribose 1-phosphate + Nicotinamide  (cytosol)
   Genes: APHX01000023_1_32 or APHX01000023_1_70
   KEGG R02294; MetaNetX MNXR103048

14. Nicotinate D-ribonucleoside:orthophosphate ribosyltransferase (rxn01647_c0), EC 2.4.2.1
   Phosphate + Nicotinate D-ribonucleoside → H+ + Ribose 1-phosphate + Niacin  (cytosol)
   Genes: APHX01000023_1_32 or APHX01000023_1_70
   KEGG R02295; MetaNetX MNXR102011

15. Xanthosine:orthophosphate ribosyltransferase (rxn01649_c0), EC 2.4.2.1
   Phosphate + Xanthosine → Ribose 1-phosphate + XAN  (cytosol)
   Genes: APHX01000023_1_32 or APHX01000023_1_70
   KEGG R02297; MetaNetX MNXR103349

16. Deoxyadenosine aminohydrolase (rxn01858_c0), EC 3.5.4.4
   H2O + H+ + Deoxyadenosine → NH3 + Deoxyinosine  (cytosol)
   KEGG R02556; MetaNetX MNXR97076

Genes: APHX01000006_1_14, APHX01000031_1_2, APHX01000023_1_32, APHX01000023_1_70, APHX01000074_1_10